One subsystem of AGORA2 Haemophilus sputorum CCUG 13788, a genome-scale metabolic model of Haemophilus sputorum CCUG 13788, version 2.01: 10 reactions and 13 genes.
Reactions are grouped by the subsystem they have in other AGORA2 strains.

1. Acetyl Coenzyme A C-Acetyltransferase, EC 2.3.1.9
   2 Acetyl-CoA ⇌ Acetoacetyl-CoA + Coenzyme A  (cytoplasm)
   Genes: g.23371.CDS.1887 or g.23371.CDS.1887

2. anthranilate synthase, EC 4.1.3.27
   chorismate + L-glutamine → anthranilate + L-glutamate + proton + Pyruvate  (cytoplasm)
   Genes: 1035839.4.1284_2.peg or 1035839.4.1285_1.peg

3. anthranilate phosphoribosyltransferase, EC 2.4.2.18
   anthranilate + 5-Phospho-alpha-D-ribose 1-diphosphate → Diphosphate + N-(5-Phospho-D-ribosyl)anthranilate  (cytoplasm)
   Genes: 1035839.4.1274_5.peg

4. phosphoribosylanthranilate isomerase, EC 5.3.1.24
   N-(5-Phospho-D-ribosyl)anthranilate ⇌ 1-(2-Carboxyphenylamino)-1-deoxy-D-ribulose 5-phosphate  (cytoplasm)
   Genes: 1035839.4.1609_9_6.peg

5. indole-3-glycerol-phosphate synthase, EC 4.1.1.48
   1-(2-Carboxyphenylamino)-1-deoxy-D-ribulose 5-phosphate + proton → C-(3-Indolyl)-glycerol 3-phosphate + Carbon dioxide + Water  (cytoplasm)
   Genes: 1035839.4.1609_9_6.peg

6. tryptophan synthase (indoleglycerol phosphate), EC 4.2.1.20
   C-(3-Indolyl)-glycerol 3-phosphate + L-serine → Glyceraldehyde 3-phosphate + Water + L-tryptophan  (cytoplasm)
   Genes: 1035839.4.957_10.peg or 1035839.4.958_11.peg

7. tryptophan transaminase, EC 2.6.1.27
   2-Oxoglutarate + L-tryptophan ⇌ L-glutamate + Indolepyruvate  (cytoplasm)
   Genes: 1035839.4.peg.412 or 1035839.4.peg.1199

8. tryptophan synthase (indoleglycerol phosphate), EC 4.1.2.8, 4.2.1.20
   C-(3-Indolyl)-glycerol 3-phosphate → Glyceraldehyde 3-phosphate + Indole  (cytoplasm)
   Genes: 1035839.4.peg.957 or 1035839.4.peg.958

9. tryptophan synthase (indole), EC 4.2.1.122, 4.2.1.20
   Indole + L-serine → Water + L-tryptophan  (cytoplasm)
   Genes: 1035839.4.peg.957 or 1035839.4.peg.958

10. anthranilate synthase 2, EC 4.1.3.27
   chorismate + Ammonium → anthranilate + Water + proton + Pyruvate  (cytoplasm)
   Genes: 1035839.4.peg.1284 or 1035839.4.peg.1285

Genes: g.23371.CDS.1887, 1035839.4.1274_5.peg, 1035839.4.1284_2.peg, 1035839.4.1285_1.peg, 1035839.4.peg.1284, 1035839.4.peg.1285, 1035839.4.1609_9_6.peg, 1035839.4.957_10.peg, 1035839.4.958_11.peg, 1035839.4.peg.957, 1035839.4.peg.958, 1035839.4.peg.412, 1035839.4.peg.1199

Subsystem: Tryptophan metabolism